Cardiolipin Biosynthesis CL(14:0/16:0/18:3(6Z,9Z,12Z)/20:5(5Z,8Z,11Z,14Z,17Z)) (SMP0082870, PW083888)

Organism: Caenorhabditis elegans
Category: Metabolic

Summary:
Cardiolipin (CL) is an important component of the inner mitochondrial membrane where it constitutes about 20% of the total lipid composition. It is essential for the optimal function of numerous enzymes that are involved in mitochondrial energy metabolism (Wikipedia). Cardiolipin biosynthesis occurs mainly in the mitochondria, but there also exists an alternative synthesis route for CDP-diacylglycerol that takes place in the endoplasmic reticulum. This second route may supplement this pathway. All membrane-localized enzymes are coloured dark green in the image. First, dihydroxyacetone phosphate (or glycerone phosphate) from glycolysis is used by the cytosolic enzyme glycerol-3-phosphate dehydrogenase [NAD(+)] to synthesize sn-glycerol 3-phosphate. Second, the mitochondrial outer membrane enzyme glycerol-3-phosphate acyltransferase esterifies an acyl-group to the sn-1 position of sn-glycerol 3-phosphate to form 1-acyl-sn-glycerol 3-phosphate (lysophosphatidic acid or LPA). Third, the enzyme 1-acyl-sn-glycerol-3-phosphate acyltransferase converts LPA into phosphatidic acid (PA or 1,2-diacyl-sn-glycerol 3-phosphate) by esterifying an acyl-group to the sn-2 position of the glycerol backbone. PA is then transferred to the inner mitochondrial membrane to continue cardiolipin synthesis. Fourth, magnesium-dependent phosphatidate cytidylyltransferase catalyzes the conversion of PA into CDP-diacylglycerol. Fifth, CDP-diacylglycerol--glycerol-3-phosphate 3-phosphatidyltransferase synthesizes phosphatidylglycerophosphate (PGP). Sixth, phosphatidylglycerophosphatase and protein-tyrosine phosphatase dephosphorylates PGP to form phosphatidylglycerol (PG). Last, cardiolipin synthase catalyzes the synthesis of cardiolipin by transferring a phosphatidyl group from a second CDP-diacylglycerol to PG.

Steps:
1. NADH + Dihydroxyacetone phosphate + Hydrogen Ion => NAD + Glycerol 3-phosphate; catalysed by Glycerol-3-phosphate dehydrogenase [NAD(+)], cytoplasmic (gpdh-2)
2. Tetradecanoyl-CoA + Glycerol 3-phosphate => Coenzyme A + LPA(14:0/0:0); catalysed by Probable glycerol-3-phosphate acyltransferase, mitochondrial (acl-6)
3. Palmityl-CoA + LPA(14:0/0:0) => Coenzyme A + PA(14:0/16:0); catalysed by Putative 1-acyl-sn-glycerol-3-phosphate acyltransferase acl-1 (acl-1)
4. Transport: PA(14:0/16:0) [Mitochondrial Outer Membrane] => PA(14:0/16:0) [Mitochondrial Inner Membrane]
5. Cytidine triphosphate + PA(14:0/16:0) => CDP-DG(14:0/16:0) + Pyrophosphate; catalysed by Phosphatidate cytidylyltransferase (cdgs-1); EC 2.7.7.41
6. CDP-DG(14:0/16:0) + Glycerol 3-phosphate => PGP(14:0/16:0) + Cytidine monophosphate; catalysed by CDP-diacylglycerol--glycerol-3-phosphate 3-phosphatidyltransferase (pgs-1); EC 2.7.8.5
7. PGP(14:0/16:0) + Water => PG(14:0/16:0) + Phosphate; catalysed by Uncharacterized protein (F13D11.3)
8. CDP-DG(18:3(6Z,9Z,12Z)/20:5(5Z,8Z,11Z,14Z,17Z)) + PG(14:0/16:0) => Cytidine monophosphate + CL(14:0/16:0/18:3(6Z,9Z,12Z)/20:5(5Z,8Z,11Z,14Z,17Z)); catalysed by Probable cardiolipin synthase (CMP-forming) (crls-1)

Linked pathways:
Glycolysis via Dihydroxyacetone phosphate

Proteins:
Probable glycerol-3-phosphate dehydrogenase 2 (gpdh-2, P34517); Probable cardiolipin synthase (CMP-forming) (crls-1, O01916); Uncharacterized protein (F13D11.3, Q19388); CDP-diacylglycerol--glycerol-3-phosphate 3-phosphatidyltransferase (pgs-1, Q9BL79); Phosphatidate cytidylyltransferase (cdgs-1, P53439); Putative 1-acyl-sn-glycerol-3-phosphate acyltransferase acl-1 (acl-1, Q93841); Probable glycerol-3-phosphate acyltransferase, mitochondrial (acl-6, Q22949)

Metabolites:
CDP-DG(14:0/16:0); CDP-DG(18:3(6Z,9Z,12Z)/20:5(5Z,8Z,11Z,14Z,17Z)); CL(14:0/16:0/18:3(6Z,9Z,12Z)/20:5(5Z,8Z,11Z,14Z,17Z)); Coenzyme A; Cytidine monophosphate; Cytidine triphosphate; Dihydroxyacetone phosphate; Glycerol 3-phosphate; Hydrogen Ion; LPA(14:0/0:0); NAD; NADH; PA(14:0/16:0); PG(14:0/16:0); PGP(14:0/16:0); Palmityl-CoA; Phosphate; Pyrophosphate; Tetradecanoyl-CoA; Water

References:
PMID 22409430, PMID 28978773, PMID 26121959